De Novo Triacylglycerol Biosynthesis TG(20:2(11Z,14Z)/20:2(11Z,14Z)/22:5(4Z,7Z,10Z,13Z,16Z)) (SMP0091755, PW092776)

Organism: Rattus norvegicus
Category: Metabolite Pathway / Metabolic

Summary
A triglyceride (TG, triacylglycerol, TAG, or triacylglyceride) is an ester derived from glycerol and three fatty acids. Triglycerides are the main constituents of body fat in humans and other animals, as well as vegetable fat. They are also present in the blood to enable the bidirectional transference of adipose fat and blood glucose from the liver, and are a major component of human skin oils (Wikipedia). De novo biosynthesis of triglycerides is also known as the phosphatidic acid pathway, and it is mainly associated with the liver and adipose tissue. All membrane-localized enzymes are coloured dark green in the image. First, dihydroxyacetone phosphate (or glycerone phosphate) from glycolysis is used by the cytosolic enzyme glycerol-3-phosphate dehydrogenase [NAD(+)] to synthesize sn-glycerol 3-phosphate. Second, the mitochondrial outer membrane enzyme glycerol-3-phosphate acyltransferase esterifies an acyl-group to the sn-1 position of sn-glycerol 3-phosphate to form 1-acyl-sn-glycerol 3-phosphate (lysophosphatidic acid or LPA). The next three steps are localized to the endoplasmic reticulum membrane. The enzyme 1-acyl-sn-glycerol-3-phosphate acyltransferase converts LPA into phosphatidic acid (1,2-diacyl-sn-glycerol 3-phosphate) by esterifying an acyl-group to the sn-2 position of the glycerol backbone. Next, magnesium-dependent phosphatidate phosphatase catalyzes the conversion of phosphatidic acid into diacylglycerol. Last, the enzyme diacylglycerol O-acyltransferase synthesizes triacylglycerol from diacylglycerol and a fatty acyl-CoA.

Reactions and transport
1. NADH + Dihydroxyacetone phosphate + Hydrogen Ion => NAD + Glycerol 3-phosphate; enzyme: Glycerol-3-phosphate dehydrogenase [NAD(+)], cytoplasmic (Gpd1l)
2. Eicosadienoyl-CoA + Glycerol 3-phosphate => Coenzyme A + LPA(20:2(11Z,14Z)/0:0); enzyme: Glycerol-3-phosphate acyltransferase 2, mitochondrial (Gpat2)
3. Transport: LPA(20:2(11Z,14Z)/0:0) [Mitochondrial Outer Membrane] => LPA(20:2(11Z,14Z)/0:0) [Endoplasmic Reticulum Membrane]
4. Eicosadienoyl-CoA + LPA(20:2(11Z,14Z)/0:0) => Coenzyme A + PA(20:2(11Z,14Z)/20:2(11Z,14Z)); enzyme: 1-acylglycerol-3-phosphate O-acyltransferase 1
5. Water + PA(20:2(11Z,14Z)/20:2(11Z,14Z)) => DG(20:2(11Z,14Z)/20:2(11Z,14Z)/0:0) + Phosphate; enzyme: Lipin 2
6. Osbondoyl-CoA + DG(20:2(11Z,14Z)/20:2(11Z,14Z)/0:0) => TG(20:2(11Z,14Z)/20:2(11Z,14Z)/22:5(4Z,7Z,10Z,13Z,16Z)) + Coenzyme A; enzyme: Diacylglycerol O-acyltransferase (Dgat1)

Linked pathways
Glycolysis via Dihydroxyacetone phosphate

Proteins
Glycerol-3-phosphate dehydrogenase [NAD(+)] (Gpd1l, D3ZAP9); Glycerol-3-phosphate acyltransferase 2, mitochondrial (Gpat2, D3ZI76); 1-acylglycerol-3-phosphate O-acyltransferase 1; Lipin 2; Diacylglycerol O-acyltransferase 1 (Dgat1, Q9ERM3)

Metabolites
Coenzyme A; DG(20:2(11Z,14Z)/20:2(11Z,14Z)/0:0); Dihydroxyacetone phosphate; Eicosadienoyl-CoA; Glycerol 3-phosphate; Hydrogen Ion; LPA(20:2(11Z,14Z)/0:0); NAD; NADH; Osbondoyl-CoA; PA(20:2(11Z,14Z)/20:2(11Z,14Z)); Phosphate; TG(20:2(11Z,14Z)/20:2(11Z,14Z)/22:5(4Z,7Z,10Z,13Z,16Z)); Water

References
PMID 15057822, PMID 22673903